Cardiolipin Biosynthesis CL(14:0/16:0/i-17:0/23:0) (SMP0274436)

Organism: Mus musculus
Category: Metabolite Pathway / Metabolic

Summary:
Cardiolipin (CL) is an important component of the inner mitochondrial membrane where it constitutes about 20% of the total lipid composition. It is essential for the optimal function of numerous enzymes that are involved in mitochondrial energy metabolism (Wikipedia). Cardiolipin biosynthesis occurs mainly in the mitochondria, but there also exists an alternative synthesis route for CDP-diacylglycerol that takes place in the endoplasmic reticulum. This second route may supplement this pathway. All membrane-localized enzymes are coloured dark green in the image. First, dihydroxyacetone phosphate (or glycerone phosphate) from glycolysis is used by the cytosolic enzyme glycerol-3-phosphate dehydrogenase [NAD(+)] to synthesize sn-glycerol 3-phosphate. Second, the mitochondrial outer membrane enzyme glycerol-3-phosphate acyltransferase esterifies an acyl-group to the sn-1 position of sn-glycerol 3-phosphate to form 1-acyl-sn-glycerol 3-phosphate (lysophosphatidic acid or LPA). Third, the enzyme 1-acyl-sn-glycerol-3-phosphate acyltransferase converts LPA into phosphatidic acid (PA or 1,2-diacyl-sn-glycerol 3-phosphate) by esterifying an acyl-group to the sn-2 position of the glycerol backbone. PA is then transferred to the inner mitochondrial membrane to continue cardiolipin synthesis. Fourth, magnesium-dependent phosphatidate cytidylyltransferase catalyzes the conversion of PA into CDP-diacylglycerol. Fifth, CDP-diacylglycerol--glycerol-3-phosphate 3-phosphatidyltransferase synthesizes phosphatidylglycerophosphate (PGP). Sixth, phosphatidylglycerophosphatase and protein-tyrosine phosphatase dephosphorylates PGP to form phosphatidylglycerol (PG). Last, cardiolipin synthase catalyzes the synthesis of cardiolipin by transferring a phosphatidyl group from a second CDP-diacylglycerol to PG. It requires a divalent metal cation cofactor.

Reactions among these elements:
1. Dihydroxyacetone phosphate + NADH => Glycerol 3-phosphate + NAD; enzyme: Glycerol-3-phosphate dehydrogenase [NAD(+)], cytoplasmic (Gpd1)
2. CDP-DG(14:0/16:0) + Glycerol 3-phosphate => PGP(14:0/16:0) + Cytidine monophosphate; enzyme: CDP-diacylglycerol--glycerol-3-phosphate 3-phosphatidyltransferase, mitochondrial
3. Tetradecanoyl-CoA  + Glycerol 3-phosphate => Coenzyme A + LysoPA(14:0/0:0); enzyme: Glycerol-3-phosphate acyltransferase (Gpam), glycerol-3-phosphate acyltransferase

Proteins:
Glycerol-3-phosphate dehydrogenase [NAD(+)], cytoplasmic (Gpd1, P13707); Glycerol-3-phosphate dehydrogenase [NAD(+)], cytoplasmic (Gpd1, Q5DTS5); 1-Acyl-sn-glycerol-3-phosphate acyltransferase epsilon (Agpat5, Q9D1E8); 1-acyl-sn-glycerol-3-phosphate acyltransferase epsilon (Agpat5, Q8CGN6); Phosphatidate cytidylyltransferase 2 (Cds2, Q99L43); Phosphatidate cytidylyltransferase 2 (Cds2, Q6NSU1); CDP-diacylglycerol--glycerol-3-phosphate 3-phosphatidyltransferase, mitochondrial (Pgs1, Q8BHF7); CDP-diacylglycerol--glycerol-3-phosphate 3-phosphatidyltransferase, mitochondrial (Pgs1, Q8R4R7); Phosphatidylglycerophosphatase and protein-tyrosine phosphatase 1 (Ptpmt1, Q66GT5); Phosphatidylglycerophosphatase and protein-tyrosine phosphatase 1 (Ptpmt1, Q9D622); Glycerol-3-phosphate acyltransferase

Genes in the diagram:
Gpam

Metabolites:
CDP-DG(14:0/16:0); Coenzyme A; Cytidine monophosphate; Cytidine triphosphate; Dihydroxyacetone phosphate; Glycerol 3-phosphate; Hydrogen Ion; LysoPA(14:0/0:0); NAD; NADH; PA(14:0/16:0); PG(16:0/16:0); PGP(14:0/16:0); Phosphate; Pyrophosphate; Tetradecanoyl-CoA ; Water

References:
PMID 3027100, PMID 3755721, PMID 3015943, PMID 1721057, PMID 16682971, PMID 16141072